Xylene degradation in Geobacter sp. (strain FRC-32)
Subsystem of Path2Models BMID000000141124, a genome-scale metabolic model of Geobacter sp. (strain FRC-32). It holds 1 reaction and 1 gene.
The model assigns no subsystems; reactions are grouped by the KEGG pathway of their KEGG reaction, so a group may be only a fragment of its pathway. Arrows are two-way because the pipeline did not curate directions.

1. 2-Hydroxy-5-methyl-cis,cis-muconate 2-Oxo-5-methyl-cis-muconate isomerase, EC 5.3.2.-
   2-Hydroxy-5-methyl-cis,cis-muconate <-> 5-methyl-2-oxo-3-hexene-1,6-dioate  (intracellular)
   Genes: Geob_1616